One subsystem of blankName (saracardoso/Metabolic_Models), a genome-scale metabolic model of Homo sapiens: 63 reactions and 99 genes.

reaction | equation | compartment | EC | gene rule | PMID
MAR06632 | NADP+ + retinol => H+ + NADPH + retinal | endoplasmic reticulum | 1.1.1.300 | RDH11 or DHRS9 or RDH8 or RDH10 or RDH12 or DHRS3 | -
MAR06647 | H2O + NAD+ + retinal => 2 H+ + NADH + retinoate | endoplasmic reticulum | 1.2.1.36 | ALDH1A2 or ALDH1A1 | -
MAR06658 | H+ + NADPH + O2 + retinoate => 18-hydroxy-all-trans-retinoate + H2O + NADP+ | endoplasmic reticulum | 1.14.14.1 | CYP3A43 or CYP2D6 or CYP3A5 or CYP2C18 or CYP2E1 or CYP2J2 or CYP19A1 or CYP1B1 or CYP2C9 or CYP2C8 or CYP1A1 or CYP1A2 or CYP4B1 or CYP2U1 or CYP3A4 or CYP3A7 or CYP2C19 or CYP2S1 or CYP4F11 or CYP4Z1 or CYP4F12 or CYP4X1 or CYP4F8 or CYP2B6 or CYP2F1 or CYP2A13 or CYP2A7 or CYP2A6 | 12091498, 10823918
MAR06701 | H+ + NADPH + O2 + retinoate => 4-hydroxy-all-trans-retinoate + H2O + NADP+ | endoplasmic reticulum | 1.14.-.- | CYP26A1 | -
MAR06703 | 4-hydroxy-all-trans-retinoate + H+ + NADPH + O2 => 4-oxo-all-trans-retinoate + 2 H2O + NADP+ | endoplasmic reticulum | 1.14.-.- | CYP26B1 | -
MAR08713 | retinoate + UDP-glucuronate => retinoyl-glucuronide + UDP | endoplasmic reticulum | 2.4.1.17 | UGT1A1 or UGT1A8 or UGT1A10 | -
MAR06649 | H+ + NADPH + O2 + retinal => 4-OH-retinal + H2O + NADP+ | endoplasmic reticulum | 1.14.14.1 | CYP1A2 | 9647871
MAR06650 | retinal => 9-cis-retinal | endoplasmic reticulum | - | RBP2 or RBP1 | 9647871
MAR06652 | 9-cis-retinal + H2O + NAD+ <=> 9-cis-retinoate + 2 H+ + NADH | endoplasmic reticulum | 1.2.1.36 | ALDH1A2 or ALDH1A1 | 11007799, 11279029, 10559215
MAR06660 | 9-cis-retinoate => retinoate | endoplasmic reticulum | - | - | 9647871 Closed in the default model.
MAR06665 | 9-cis-retinoate + NADPH + O2 => 4-oxo-9-cis-retinoate + H+ + H2O + NADP+ | endoplasmic reticulum | 1.14.-.- | CYP26B1 | 12091498, 10823918
MAR06669 | 4-oxo-9-cis-retinoate + UDP-glucuronate => 4-oxo-9-cis-retinoyl-beta-glucuronide + UDP | endoplasmic reticulum | 2.4.1.17 | UGT2B10 or UGT2A3 or UGT2B28 or UGT3A1 or UGT2B4 or UGT1A6 or UGT3A2 or UGT2B7 or UGT2A1 or UGT2B15 or UGT2B17 or UGT2B11 or UGT1A5 or UGT1A9 or UGT1A1 or UGT1A8 or UGT1A10 or UGT1A3 or UGT1A7 or UGT1A4 | 8295481
MAR06654 | 9-cis-retinal + H+ + NADPH + O2 => 4-OH-9-cis-retinal + H2O + NADP+ | endoplasmic reticulum | 1.14.14.1 | CYP1A2 | 9647871
MAR06656 | 4-OH-9-cis-retinal + H+ + NADPH + O2 => 4-oxo-9-cis-retinal + 2 H2O + NADP+ | endoplasmic reticulum | 1.14.14.1 | CYP1A2 | -
MAR06673 | 13-cis-retinal <=> retinal | endoplasmic reticulum | - | - | 9647871
MAR06633 | NAD+ + retinol => H+ + NADH + retinal | endoplasmic reticulum | 1.1.1.1, 1.1.1.105 | HSD17B6 or RDH5 or ADHFE1 or SDR16C5 or ADH6 or ADH1A or ADH7 or ADH1B or ADH5 or ADH4 or ADH1C | - Closed in the default model.
MAR06636 | H2O + retinyl-ester => H+ + retinol + fatty acid pool | cytosol | 3.1.1.1, 3.1.1.3 | PNPLA4 or LIPE or PNPLA3 or LIPG or AADAC or DAGLA or RBP4 or CES5A or DAGLB or LIPC or CEL or CES3 or CES2 or PNLIP or PNPLA2 or LIPF or PNLIPRP1 or CES1 or PNLIPRP3 or PNLIPRP2 | - Closed in the default model.
MAR06630 | NADP+ + retinol => H+ + NADPH + retinal | cytosol | 1.1.1.300 | RDH11 or DHRS9 or RDH8 or RDH10 or RDH12 or DHRS3 | - Closed in the default model.
MAR06646 | H2O + NAD+ + retinal => 2 H+ + NADH + retinoate | cytosol | 1.2.1.36 | ALDH1A2 or ALDH1A1 | - Closed in the default model.
MAR06657 | H+ + NADPH + O2 + retinoate => 18-hydroxy-all-trans-retinoate + H2O + NADP+ | cytosol | 1.14.14.1 | CYP3A43 or CYP2D6 or CYP3A5 or CYP2C18 or CYP2E1 or CYP2J2 or CYP19A1 or CYP1B1 or CYP2C9 or CYP2C8 or CYP1A1 or CYP1A2 or CYP4B1 or CYP2U1 or CYP3A4 or CYP3A7 or CYP2C19 or CYP2S1 or CYP4F11 or CYP4Z1 or CYP4F12 or CYP4X1 or CYP4F8 or CYP2B6 or CYP2F1 or CYP2A13 or CYP2A7 or CYP2A6 | 12091498, 10823918
MAR06700 | H+ + NADPH + O2 + retinoate => 4-hydroxy-all-trans-retinoate + H2O + NADP+ | cytosol | 1.14.-.- | CYP26A1 | -
MAR06702 | 4-hydroxy-all-trans-retinoate + H+ + NADPH + O2 => 4-oxo-all-trans-retinoate + 2 H2O + NADP+ | cytosol | 1.14.-.- | CYP26B1 | -
MAR08698 | 2 H+ + NADPH + retinoate <=> H2O + NADP+ + retinal | cytosol | - | - | -
MAR06648 | H+ + NADPH + O2 + retinal => 4-OH-retinal + H2O + NADP+ | cytosol | 1.14.14.1 | CYP1A2 | 9647871
MAR06651 | retinal => 11-cis-retinal | cytosol | - | RBP2 or RBP1 | - Closed in the default model.
MAR06638 | 11-cis-retinal + H+ + NADH => 11-cis-retinol + NAD+ | cytosol | 1.1.1.105 | HSD17B6 or RDH5 or RDH16 or RLBP1 or DHRS4 or SDR16C5 or DHRS4L2 or RBP3 | - Closed in the default model.
MAR08711 | 11-cis-retinol <=> retinol | cytosol | - | - | -
MAR06631 | NAD+ + retinol => H+ + NADH + retinal | cytosol | 1.1.1.1, 1.1.1.105 | HSD17B6 or RDH5 or ADHFE1 or SDR16C5 or ADH6 or ADH1A or ADH7 or ADH1B or ADH5 or ADH4 or ADH1C | - Closed in the default model.
MAR06690 | APE + H+ + H2O <=> PE-LD pool + retinal | cytosol | - | - | -
MAR06691 | A2PE-H2 + H2O <=> APE + H+ + retinal | cytosol | - | - | -
MAR08702 | 9-cis-retinal <=> retinal | cytosol | - | - | -
MAR06634 | NADPH + O2 + retinol => 4-oxoretinol + H+ + H2O + NADP+ | cytosol | 1.14.-.- | CYP26A1 | -
MAR06641 | H+ + NADPH + O2 + retinol => 4-hydroxyvitamin A1 + H2O + NADP+ | cytosol | 1.14.-.- | CYP26B1 | 9581846
MAR06643 | retinol => 9-cis-retinol | cytosol | - | RBP2 or RBP1 | -
MAR06645 | retinol => 13-cis-retinol | cytosol | - | RBP2 or RBP1 | -
MAR08710 | 13-cis-retinal + H+ + NADH <=> 13-cis-retinol + NAD+ | cytosol | 1.1.1.315 | RDH5 | -
MAR08709 | 11-cis-retinal + H+ + NADPH => 11-cis-retinol + NADP+ | cytosol | 1.1.1.105 | HSD17B6 or RDH5 or RDH16 or RLBP1 or DHRS4 or SDR16C5 or DHRS4L2 or RBP3 | - Closed in the default model.
MAR08700 | H+ + NADPH + O2 + retinoate => 4-hydroxyretinoic acid + H2O + NADP+ | cytosol | - | CYP2J2 or CYP2C9 or CYP2C8 | - Closed in the default model.
MAR06637 | H2O + retinyl-ester => 11-cis-retinol + H+ + fatty acid pool | cytosol | 3.1.1.64 | RPE65 | - Closed in the default model.
MAR06642 | H+ + NADPH + O2 + retinol => 4-hydroxyvitamin A1 + H2O + NADP+ | endoplasmic reticulum | 1.14.-.- | CYP26B1 | 9581846
MAR06644 | 9-cis-retinal + H+ + NADH => 9-cis-retinol + NAD+ | cytosol | 1.1.1.105 | HSD17B6 or RDH5 or RDH16 or RLBP1 or DHRS4 or SDR16C5 or DHRS4L2 or RBP3 | - Closed in the default model.
MAR06653 | 9-cis-retinal + H+ + NADPH + O2 => 4-OH-9-cis-retinal + H2O + NADP+ | cytosol | 1.14.14.1 | CYP1A2 | 9647871
MAR06655 | 4-OH-9-cis-retinal + H+ + NADPH + O2 => 4-oxo-9-cis-retinal + 2 H2O + NADP+ | cytosol | 1.14.14.1 | CYP1A2 | -
MAR06659 | 9-cis-retinoate => retinoate | cytosol | - | - | 9647871 Closed in the default model.
MAR06664 | 9-cis-retinoate + NADPH + O2 => 4-oxo-9-cis-retinoate + H+ + H2O + NADP+ | cytosol | 1.14.-.- | CYP26B1 | 12091498, 10823918
MAR06668 | 4-oxo-9-cis-retinoate + UDP-glucuronate <=> 4-oxo-9-cis-retinoyl-beta-glucuronide + UDP | cytosol | 2.4.1.17 | UGT2B10 or UGT2A3 or UGT2B28 or UGT3A1 or UGT2B4 or UGT1A6 or UGT3A2 or UGT2B7 or UGT2A1 or UGT2B15 or UGT2B17 or UGT2B11 or UGT1A5 or UGT1A9 or UGT1A1 or UGT1A8 or UGT1A10 or UGT1A3 or UGT1A7 or UGT1A4 | 8295481
MAR06672 | 13-cis-retinal => retinal | cytosol | - | - | 9647871 Closed in the default model.
MAR06674 | 13-cis-retinal + H2O + NAD+ => 2 H+ + NADH + retinoate | endoplasmic reticulum | 1.2.1.36 | ALDH1A2 or ALDH1A1 | 10559215 Closed in the default model.
MAR06675 | 13-cis-retinal + H2O + NAD+ => 13-cis-retinoate + 2 H+ + NADH | cytosol | 1.2.1.36 | ALDH1A2 or ALDH1A1 | 10559215, 11007799 Closed in the default model.
MAR06661 | 13-cis-retinoate => retinoate | cytosol | - | GSTM1 | 9647871 Closed in the default model.
MAR06679 | 13-cis-retinoate + UDP-glucuronate => 13-cis-retinoyl-glucuronide + UDP | cytosol | 2.4.1.17 | UGT2B10 or UGT2A3 or UGT2B28 or UGT3A1 or UGT2B4 or UGT1A6 or UGT3A2 or UGT2B7 or UGT2A1 or UGT2B15 or UGT2B17 or UGT2B11 or UGT1A5 or UGT1A9 or UGT1A1 or UGT1A8 or UGT1A10 or UGT1A3 or UGT1A7 or UGT1A4 | 10702251
MAR06687 | 13-cis-retinoate + H+ + NADPH + O2 => 5,8-epoxy-13-cis-retinoate + H2O + NADP+ | cytosol | 1.14.-.- | CYP26B1 | 11221542
MAR06676 | 13-cis-retinal + H2O + NAD+ => 13-cis-retinoate + 2 H+ + NADH | endoplasmic reticulum | 1.2.1.36 | ALDH1A2 or ALDH1A1 | 10559215, 11007799 Closed in the default model.
MAR06662 | 13-cis-retinoate => retinoate | endoplasmic reticulum | - | - | 9647871 Closed in the default model.
MAR06680 | 13-cis-retinoate + UDP-glucuronate => 13-cis-retinoyl-beta-D-glucuronide + UDP | endoplasmic reticulum | 2.4.1.17 | UGT2B10 or UGT2A3 or UGT2B28 or UGT3A1 or UGT2B4 or UGT1A6 or UGT3A2 or UGT2B7 or UGT2A1 or UGT2B15 or UGT2B17 or UGT2B11 or UGT1A5 or UGT1A9 or UGT1A1 or UGT1A8 or UGT1A10 or UGT1A3 or UGT1A7 or UGT1A4 | 10702251
MAR06682 | 13-cis-retinoate + H+ + NADPH + O2 => 4-oxo-13-cis-retinoate + H2O + NADP+ | endoplasmic reticulum | 1.14.-.- | CYP26B1 | 12091498, 10823918
MAR08717 | 13-cis-retinoate + UDP-glucuronate => 13-cis-retinoyl-glucuronide + UDP | endoplasmic reticulum | 2.4.1.17 | UGT1A1 or UGT1A8 or UGT1A10 | - Closed in the default model.
MAR06677 | 13-cis-retinal + H+ + NADPH + O2 => 4-OH-13-cis-retinal + H2O + NADP+ | cytosol | 1.14.-.- | CYP26A1 | 9647871
MAR06678 | 13-cis-retinal + H+ + NADPH + O2 => 4-OH-13-cis-retinal + H2O + NADP+ | endoplasmic reticulum | 1.14.-.- | CYP26A1 | 9647871
MAR06692 | A2PE-H2 + FAD <=> A2PE + FADH2 | cytosol | - | - | -
MAR06693 | A2PE + H2O <=> H+ + N-retinylidene-N-retinylethanolamine + phosphatidate-LD-PE pool | cytosol | - | - | -
MAR08697 | beta-carotene + O2 => 2 retinal | cytosol | 3.1.6.14 | BCO1 | -
MAR08699 | 13-cis-retinal + H2O + NADP+ => 13-cis-retinoate + 2 H+ + NADPH | cytosol | - | - | - Closed in the default model.

Genes: RDH11, DHRS9, RDH8, RDH10, RDH12, DHRS3, HSD17B6, RDH5, ADHFE1, SDR16C5, ADH6, ADH1A, ADH7, ADH1B, ADH5, ADH4, ADH1C, CYP26A1, PNPLA4, LIPE, PNPLA3, LIPG, AADAC, DAGLA, RBP4, CES5A, DAGLB, LIPC, CEL, CES3, CES2, PNLIP, PNPLA2, LIPF, PNLIPRP1, CES1, PNLIPRP3, PNLIPRP2, RPE65, RDH16, RLBP1, DHRS4, DHRS4L2, RBP3, CYP26B1, RBP2, RBP1, ALDH1A2, ALDH1A1, CYP1A2, CYP3A43, CYP2D6, CYP3A5, CYP2C18, CYP2E1, CYP2J2, CYP19A1, CYP1B1, CYP2C9, CYP2C8, CYP1A1, CYP4B1, CYP2U1, CYP3A4, CYP3A7, CYP2C19, CYP2S1, CYP4F11, CYP4Z1, CYP4F12, CYP4X1, CYP4F8, CYP2B6, CYP2F1, CYP2A13, CYP2A7, CYP2A6, GSTM1, UGT2B10, UGT2A3, UGT2B28, UGT3A1, UGT2B4, UGT1A6, UGT3A2, UGT2B7, UGT2A1, UGT2B15, UGT2B17, UGT2B11, UGT1A5, UGT1A9, UGT1A1, UGT1A8, UGT1A10, UGT1A3, UGT1A7, UGT1A4, BCO1

Subsystem: Retinol metabolism